AGORA2 Bacillus cereus R309803: Arginine and proline metabolism
Organism: Bacillus cereus R309803
45 reactions and 75 genes.

- 5-Deoxyadenosine + Water → 5-deoxyribose + Adenine in the cytosol. 5-deoxyadenosine nuclosidase, no gene assigned.
- N(2)-acetyl-L-ornithine + Carbamoyl phosphate → N-Acetyl-L-citrulline + hydrogenphosphate in the cytosol. N-acetylornithine carbamoyltransferase (EC 2.1.3.9), encoded by WP_000019756.1 or BCERE0009_RS16180. MetaNetX MNXR8742.
- N(2)-acetyl-L-ornithine + 2-Oxoglutarate ⇌ 2-acetamido-5-oxopentanoate + L-glutamate in the cytosol. acetylornithine transaminase (EC 2.6.1.11), encoded by 526968.3.4201_7.peg. MetaNetX MNXR30610.
- ATP + L-glutamate → ADP + L-Glutamate 5-phosphate in the cytosol. glutamate 5-kinase (EC 2.7.2.11), encoded by 526968.3.2935.peg. MetaNetX MNXR32778.
- L-Glutamate 5-phosphate + proton + Nicotinamide adenine dinucleotide phosphate - reduced ⇌ L-Glutamate 5-semialdehyde + Nicotinamide adenine dinucleotide phosphate + hydrogenphosphate in the cytosol. Glutamate-5-semialdehyde dehydrogenase, reversible (EC 1.2.1.41), encoded by 526968.3.2936.peg. MetaNetX MNXR2454.
- N(2)-acetyl-L-ornithine + L-glutamate ⇌ N-acetyl-L-glutamate(2-) + Ornithine in the cytosol. ornithine transacetylase (EC 2.3.1.35), encoded by 526968.3.2218_17.peg. MetaNetX MNXR32051.
- N-acetyl-L-glutamate(2-) + ATP → N-acetyl-L-gamma-glutamyl phosphate(3-) + ADP in the cytosol. acetylglutamate kinase (EC 2.7.2.8), encoded by 526968.3.4202_19_1.peg. MetaNetX MNXR382.
- 4-Aminobutanoate + L-arginine ⇌ 4-Guanidinobutanoate + Ornithine in the cytosol. L-Arginine:glycine amidinotransferase, encoded by BCERE0009_RS02930 or BCERE0009_RS15320.
- 4-Guanidinobutanoate + Water ⇌ 4-Aminobutanoate + Urea in the cytosol. 4-Guanidinobutanoate amidinohydrolase, encoded by BCERE0009_RS20880 or BCERE0009_RS20885.
- Ornithine → Ammonium + L-proline in the cytosol. ornithine cyclodeaminase (EC 4.3.1.12), encoded by 526968.3.993.peg. MetaNetX MNXR83536.
- Nicotinamide adenine dinucleotide phosphate + L-proline ⇌ 1-Pyrroline-5-carboxylate + 2 proton + Nicotinamide adenine dinucleotide phosphate - reduced in the cytosol. L-ProlineNADP+ 5-oxidoreductase (EC 1.5.1.2), encoded by (BCERE0009_RS00880 or BCERE0009_RS18765 or BCERE0009_RS13105 or WP_000956281.1 or WP_000360715.1 or WP_000027282.1) or BCERE0009_RS20230. MetaNetX MNXR7299.
- 2-Oxoglutarate + O2 + L-proline → trans-4-hydroxy-L-proline + Carbon dioxide + Succinate in the cytosol. L-Proline,2-oxoglutarate:oxygen oxidoreductase (4-hydroxylating) (EC 1.14.11.2), encoded by BCERE0009_RS19925. MetaNetX MNXR84019.
- trans-4-hydroxy-L-proline ⇌ cis-4-Hydroxy-D-proline in the cytosol. trans-4-Hydroxy-L-proline 2-epimerase (EC 5.1.1.8), encoded by BCERE0009_RS11645. MetaNetX MNXR85052.
- cis-4-Hydroxy-D-proline + O2 → 1-Pyrroline-4-hydroxy-2-carboxylate + Hydrogen peroxide + proton in the cytosol. cis-4-Hydroxy-D-proline:oxygen oxidoreductase (deaminating) (EC 1.4.3.3), encoded by BCERE0009_RS11640. MetaNetX MNXR5468.
- 1-Pyrroline-4-hydroxy-2-carboxylate + Water + proton ⇌ 2,5-Dioxopentanoate + Ammonium in the cytosol. 1-Pyrroline-4-hydroxy-2-carboxylate aminohydrolase (decyclizing) (EC 3.5.4.22), encoded by BCERE0009_RS11655 or BCERE0009_RS18895. MetaNetX MNXR93752.
- trans-4-hydroxy-L-proline + Flavin adenine dinucleotide oxidized ⇌ L-1-Pyrroline-3-hydroxy-5-carboxylate + Flavin adenine dinucleotide reduced + proton in the cytosol. Proline dehydrogenase (trans-4-Hydroxy-L-proline) (EC 1.5.99.8), encoded by BCERE0009_RS23765. MetaNetX MNXR85051.
- Nicotinamide adenine dinucleotide + L-proline → 1-Pyrroline-5-carboxylate + 2 proton + Nicotinamide adenine dinucleotide - reduced in the cytosol. L-ProlineNAD+ 5-Oxidoreductase (EC 1.5.1.2, 1.5.99.8), encoded by WP_000360715.1 or WP_000027282.1 or WP_000956281.1 or BCERE0009_RS13105 or BCERE0009_RS18765 or BCERE0009_RS00880. Rhea 14108; KEGG R01248; MetaNetX MNXR102303.
- Flavin adenine dinucleotide oxidized + L-proline → 1-Pyrroline-5-carboxylate + Flavin adenine dinucleotide reduced + proton in the cytosol. Proline Dehydrogenase (EC 1.5.-.-, 1.5.99.8), encoded by BCERE0009_RS23765. KEGG R10507; MetaNetX MNXR103187.
- L-proline ⇌ D-proline in the cytosol. proline racemase (EC 5.1.1.4), encoded by (WP_001025565.1 or WP_000868671.1) or BCERE0009_RS11645. MetaNetX MNXR5681.
- 2-Oxoglutarate + Ornithine → L-Glutamate 5-semialdehyde + L-glutamate in the cytosol. ornithine transaminase (EC 2.6.1.13), encoded by BCERE0009_RS05235. MetaNetX MNXR32050.
- S-Adenosyl-L-methionine + proton → S-Adenosylmethioninamine + Carbon dioxide in the cytosol. Adenosylmethionine Decarboxylase (EC 4.1.1.50), encoded by BCERE0009_RS24595 or BCERE0009_RS21660. Rhea 15984; KEGG R00178; MetaNetX MNXR95455.
- Allophanate + Water + 3 proton → 2 Carbon dioxide + 2 Ammonium in the cytosol. allophanate hydrolase (EC 3.5.1.54), encoded by BCERE0009_RS13455 and BCERE0009_RS13450. MetaNetX MNXR81667.
- 4-Guanidinobutanamide + Water → 4-Guanidinobutanoate + Ammonium in the cytosol. amidase (EC 3.5.1.4), encoded by BCERE0009_RS19275. MetaNetX MNXR81677.
- Water + 2-Phenylacetamide → Ammonium + phenylacetate in the cytosol. amidase (EC 3.5.1.4), encoded by BCERE0009_RS19275. MetaNetX MNXR81678.
- Acetamide + Water → Acetate + Ammonium in the cytosol. amidase (EC 3.5.1.4), encoded by BCERE0009_RS19275. MetaNetX MNXR81680.
- Acrylamide + Water → acrylate + Ammonium in the cytosol. amidase (EC 3.5.1.4), encoded by BCERE0009_RS19275. MetaNetX MNXR81681.
- L-arginine + proton → agmatinium(2+) + Carbon dioxide in the cytosol. arginine decarboxylase (EC 4.1.1.19), encoded by WP_001075288.1 or BCERE0009_RS18320 or WP_000084893.1. MetaNetX MNXR778.
- agmatinium(2+) + Water → N-Carbamoylputrescine + Ammonium in the cytosol. Agmantine deiminase (EC 3.5.3.12), encoded by WP_000724919.1 or BCERE0009_RS15585 or WP_001244193.1. MetaNetX MNXR81576.
- agmatinium(2+) + Water → Putrescine + Urea in the cytosol. agmatinase (EC 3.5.3.11), encoded by WP_001209831.1 or BCERE0009_RS25365. MetaNetX MNXR558.
- Putrescine + Spermidine ⇌ trimethylenediaminium + Homospermidine in the cytosol. Spermidine:putrescine 4-aminobutyltransferase, encoded by (BCERE0009_RS19825 or WP_000103886.1) or WP_000504790.1.
- 2 Putrescine ⇌ Homospermidine + Ammonium in the cytosol. Putrescine:putrescine 4-aminobutyltransferase (ammonia-forming), encoded by WP_000103886.1 or BCERE0009_RS19825.
- creatinine + Water + proton ⇌ N-Methylhydantoin + Ammonium in the cytosol. Creatinine iminohydrolase, encoded by BCERE0009_RS18885.
- 2-Oxoglutarate + erythro-4-hydroxy-L-glutamate(1-) → 4-hydroxy-2-oxoglutarate(2-) + L-glutamate in the cytosol. L-Erythro-4-Hydroxyglutamate:2-Oxoglutarate Aminotransferase (EC 2.6.1.1), encoded by WP_000761564.1 or BCERE0009_RS04680 or BCERE0009_RS17260 or BCERE0009_RS08580 or BCERE0009_RS13610 or BCERE0009_RS06450. MetaNetX MNXR33771.
- gamma-glutamyl-gamma-butyraldehyde + Water + Nicotinamide adenine dinucleotide phosphate ⇌ gamma-glutamyl-gamma aminobutyric acid + 2 proton + Nicotinamide adenine dinucleotide phosphate - reduced in the cytosol. gamma-glutamyl-gamma aminobutyric acid dehydrogenase (EC 1.2.1.-), encoded by WP_000414854.1 or BCERE0009_RS10940 or BCERE0009_RS17515 or WP_001290614.1. MetaNetX MNXR2598.
- gamma-glutamyl-gamma-butyraldehyde + Water + Nicotinamide adenine dinucleotide ⇌ gamma-glutamyl-gamma aminobutyric acid + 2 proton + Nicotinamide adenine dinucleotide - reduced in the cytosol. Gamma-glutamyl-gamma aminobutyric acid dehydrogenase, NAD (EC 1.2.1.-), encoded by WP_000414854.1 or BCERE0009_RS10940 or BCERE0009_RS17515 or WP_001290614.1. MetaNetX MNXR85589.
- ATP + Reduced glutathione + Spermidine → ADP + Glutathionylspermidine + proton + hydrogenphosphate in the cytosol. Glutathionylspermidine synthetase (EC 6.3.1.8), encoded by WP_000886566.1. MetaNetX MNXR2823.
- S-Adenosyl-L-methionine + [Myeline basic protein] L-arginine ⇌ S-Adenosyl-L-homocysteine + proton + [Myeline basic protein] N(omega)-methyl-L-arginine in the cytosol. S-Adenosyl-L-methionine:[myelin-basic-protein]-arginine N-omega methyltransferase, encoded by WP_000649708.1.
- 5-Methylthioadenosine + Water → 5-Methylthio-D-ribose + Adenine in the cytosol. methylthioadenosine nucleosidase (EC 3.2.2.16), encoded by (BCERE0009_RS11365 or WP_000742452.1 or BCERE0009_RS20410 or BCERE0009_RS12890) and (BCERE0009_RS12890 or WP_033665147.1 or BCERE0009_RS20410 or BCERE0009_RS11365 or WP_000845147.1). MetaNetX MNXR3638.
- 5-Methylthio-D-ribose + ATP → 5-Methylthio-5-deoxy-D-ribose 1-phosphate + ADP + proton in the cytosol. 5-methylthioribose kinase (EC 2.7.1.100), encoded by (BCERE0009_RS19280 or BCERE0009_RS01585) or (WP_000033230.1 or WP_000542721.1). MetaNetX MNXR3651.
- 5-Methylthio-5-deoxy-D-ribose 1-phosphate ⇌ 5-Methylthio-5-deoxy-D-ribulose 1-phosphate in the cytosol. 5-Methylthioribose-1-Phosphate Isomerase (EC 5.3.1.23), encoded by BCERE0009_RS01590 or BCERE0009_RS19285. Rhea 19992; KEGG R04420; MetaNetX MNXR101759.
- 5-Methylthio-5-deoxy-D-ribulose 1-phosphate → 2,3-diketo-5-methylthio-1-phosphopentane + Water in the cytosol. 5-Methylthio-5-Deoxy-D-Ribulose 1-Phosphate Dehydratase (EC 4.2.1.109), encoded by BCERE0009_RS19255 or WP_000811344.1. Rhea 15552; KEGG R07392; MetaNetX MNXR101445.
- L-arginine + proton + Nicotinamide adenine dinucleotide phosphate - reduced + O2 → Water + Nicotinamide adenine dinucleotide phosphate + N-(omega)-Hydroxyarginine in the cytosol. Nitric Oxide Synthase (Intermediate Forming) (EC 1.14.13.39), encoded by BCERE0009_RS25770 or WP_000047633.1. MetaNetX MNXR102006.
- Nicotinamide adenine dinucleotide phosphate - reduced + 2 N-(omega)-Hydroxyarginine + 2 O2 → 2 L-citrulline + 2 Water + proton + Nicotinamide adenine dinucleotide phosphate + 2 Nitric oxide in the cytosol. N-(omega)-Hydroxyarginine,NADPH:oxygen oxidoreductase (nitric-oxide-forming) (EC 1.14.13.165), encoded by BCERE0009_RS25770 or WP_000047633.1. MetaNetX MNXR79457.
- Acetyl-CoA + Spermidine → N(1)-acetylspermidinium(2+) + Coenzyme A + proton in the cytosol. Spermidine acetyltransferase (EC 2.3.1.57), encoded by BCERE0009_RS24090 or WP_000076832.1. MetaNetX MNXR104491.
- Acetyl-CoA + Spermidine → Coenzyme A + proton + N(8)-acetylspermidinium(2+) in the cytosol. Spermidine acetyltransferase (N8) (EC 2.3.1.57, 2.6.1.29), encoded by BCERE0009_RS24090 or WP_000076832.1. MetaNetX MNXR104492.

Genes: BCERE0009_RS11655, BCERE0009_RS18895, BCERE0009_RS20880, BCERE0009_RS20885, BCERE0009_RS11645, BCERE0009_RS11640, 526968.3.4202_19_1.peg, WP_000019756.1, BCERE0009_RS16180, 526968.3.4201_7.peg, BCERE0009_RS24595, BCERE0009_RS21660, WP_000724919.1, BCERE0009_RS15585, WP_001244193.1, WP_001209831.1, BCERE0009_RS25365, BCERE0009_RS13455, BCERE0009_RS13450, BCERE0009_RS19275, BCERE0009_RS02930, BCERE0009_RS15320, WP_001075288.1, BCERE0009_RS18320, WP_000084893.1, BCERE0009_RS18885, WP_000761564.1, BCERE0009_RS04680, BCERE0009_RS17260, BCERE0009_RS08580, BCERE0009_RS13610, BCERE0009_RS06450, 526968.3.2936.peg, WP_000414854.1, BCERE0009_RS10940, BCERE0009_RS17515, WP_001290614.1, 526968.3.2935.peg, WP_000886566.1, WP_000649708.1, BCERE0009_RS19255, WP_000811344.1, BCERE0009_RS11365, WP_000742452.1, BCERE0009_RS20410, BCERE0009_RS12890, WP_033665147.1, WP_000845147.1, BCERE0009_RS01590, BCERE0009_RS19285, BCERE0009_RS19280, BCERE0009_RS01585, WP_000033230.1, WP_000542721.1, BCERE0009_RS25770, WP_000047633.1, 526968.3.993.peg, BCERE0009_RS05235, 526968.3.2218_17.peg, BCERE0009_RS00880, BCERE0009_RS18765, BCERE0009_RS13105, WP_000956281.1, WP_000360715.1, WP_000027282.1, BCERE0009_RS20230, BCERE0009_RS19925, BCERE0009_RS23765, WP_001025565.1, WP_000868671.1, BCERE0009_RS19825, WP_000103886.1, WP_000504790.1, BCERE0009_RS24090, WP_000076832.1